Cardiolipin Biosynthesis CL(a-13:0/i-14:0/i-19:0/i-22:0)[rac] (SMP0389645, PW398652)

Organism: Homo sapiens
Category: Metabolite Pathway / Metabolic

Description:
Cardiolipin (CL) is an important component of the inner mitochondrial membrane where it constitutes about 20% of the total lipid composition. It is essential for the optimal function of numerous enzymes that are involved in mitochondrial energy metabolism (Wikipedia). Cardiolipin biosynthesis occurs mainly in the mitochondria, but there also exists an alternative synthesis route for CDP-diacylglycerol that takes place in the endoplasmic reticulum. This second route may supplement this pathway. All membrane-localized enzymes are coloured dark green in the image. First, dihydroxyacetone phosphate (or glycerone phosphate) from glycolysis is used by the cytosolic enzyme glycerol-3-phosphate dehydrogenase [NAD(+)] to synthesize sn-glycerol 3-phosphate. Second, the mitochondrial outer membrane enzyme glycerol-3-phosphate acyltransferase esterifies an acyl-group to the sn-1 position of sn-glycerol 3-phosphate to form 1-acyl-sn-glycerol 3-phosphate (lysophosphatidic acid or LPA). Third, the enzyme 1-acyl-sn-glycerol-3-phosphate acyltransferase converts LPA into phosphatidic acid (PA or 1,2-diacyl-sn-glycerol 3-phosphate) by esterifying an acyl-group to the sn-2 position of the glycerol backbone. PA is then transferred to the inner mitochondrial membrane to continue cardiolipin synthesis. Fourth, magnesium-dependent phosphatidate cytidylyltransferase catalyzes the conversion of PA into CDP-diacylglycerol. Fifth, CDP-diacylglycerol--glycerol-3-phosphate 3-phosphatidyltransferase synthesizes phosphatidylglycerophosphate (PGP). Sixth, phosphatidylglycerophosphatase and protein-tyrosine phosphatase dephosphorylates PGP to form phosphatidylglycerol (PG). Last, cardiolipin synthase catalyzes the synthesis of cardiolipin by transferring a phosphatidyl group from a second CDP-diacylglycerol to PG. It requires a divalent metal cation cofactor.

Proteins:
Glycerol-3-phosphate dehydrogenase [NAD(+)], cytoplasmic (GPD1, P21695); 1-Acyl-sn-glycerol-3-phosphate acyltransferase epsilon (AGPAT5, Q9NUQ2); Phosphatidate cytidylyltransferase 2 (CDS2, O95674); CDP-diacylglycerol--glycerol-3-phosphate 3-phosphatidyltransferase, mitochondrial (PGS1, Q32NB8); Phosphatidylglycerophosphatase and protein-tyrosine phosphatase 1 (PTPMT1, Q8WUK0); Cardiolipin synthase (CRLS1, Q9UJA2); Glycerol-3-phosphate acyltransferase

Genes in the diagram:
GPAM

Metabolites:
Anteisotridecanoyl-CoA; CDP-DG(a-13:0/i-14:0); CDP-DG(i-19:0/i-22:0); Coenzyme A; Cytidine monophosphate; Cytidine triphosphate; Dihydroxyacetone phosphate; Glycerol 3-phosphate; Hydrogen Ion; Isotetradecanoyl-CoA; LysoPA(a-13:0/0:0); NAD; NADH; PA(a-13:0/i-14:0); PG(16:0/16:0); PGP(a-13:0/i-14:0); Phosphate; Pyrophosphate; Water

Reactions among these elements:
1. Dihydroxyacetone phosphate + NADH => Glycerol 3-phosphate + NAD; enzyme: Glycerol-3-phosphate dehydrogenase [NAD(+)], cytoplasmic (GPD1)
2. Anteisotridecanoyl-CoA + Glycerol 3-phosphate => Coenzyme A + LysoPA(a-13:0/0:0); enzyme: Glycerol-3-phosphate acyltransferase (GPAM)
3. LysoPA(a-13:0/0:0) + Isotetradecanoyl-CoA => PA(a-13:0/i-14:0) + Coenzyme A; enzyme: 1-Acyl-sn-glycerol-3-phosphate acyltransferase epsilon (AGPAT5)
4. Cytidine triphosphate + PA(a-13:0/i-14:0) => Pyrophosphate + CDP-DG(a-13:0/i-14:0); enzyme: Phosphatidate cytidylyltransferase 2 (CDS2)
5. CDP-DG(a-13:0/i-14:0) + Glycerol 3-phosphate => PGP(a-13:0/i-14:0) + Cytidine monophosphate; enzyme: CDP-diacylglycerol--glycerol-3-phosphate 3-phosphatidyltransferase, mitochondrial (PGS1)

References:
PMID 16678169, PMID 21173190, PMID 22409430, PMID 24549054, PMID 7772607, PMID 14702039, PMID 17974005